Model Exported from COBRA Toolbox (hongzhonglu/yeast_GEM_multi_omics_analysis): Starch and sucrose metabolism
Organism: Saccharomyces cerevisiae S288C
10 reactions and 23 genes.

1. 1,3-beta-glucan synthase
   UDP-D-glucose → (1->3)-beta-D-glucan + H+ + UDP  (cytoplasm)
   Genes: (RHO1 [YPR165W] and FKS1 [YLR342W]) or (RHO1 [YPR165W] and GSC2 [YGR032W]) or (RHO1 [YPR165W] and FKS3 [YMR306W])
   Note: MetaNetX ID curated (PR #220)

2. 1,6-beta-glucan synthase
   UDP-D-glucose → (1->6)-beta-D-glucan + H+ + UDP  (cytoplasm)
   Genes: SKN1 [YGR143W] or KRE6 [YPR159W]

3. alpha,alpha-trehalase
   H2O + trehalose → 2 D-glucose  (cytoplasm)
   Genes: ATH1 [YPR026W] or NTH2 [YBR001C]

4. alpha,alpha-trehalose-phosphate synthase (UDP-forming)
   D-glucose 6-phosphate + UDP-D-glucose → alpha,alpha-trehalose 6-phosphate + H+ + UDP  (cytoplasm)
   Genes: (TPS1 [YBR126C] and TPS2 [YDR074W] and TSL1 [YML100W]) or (TPS1 [YBR126C] and TPS2 [YDR074W] and TPS3 [YMR261C])
   Note: MetaNetX ID curated (PR #220)

5. trehalose-phosphatase
   alpha,alpha-trehalose 6-phosphate + H2O → phosphate + trehalose  (cytoplasm)
   Genes: (TPS1 [YBR126C] and TPS2 [YDR074W] and TSL1 [YML100W]) or (TPS1 [YBR126C] and TPS2 [YDR074W] and TPS3 [YMR261C])

6. alpha,alpha-trehalase
   H2O + trehalose → 2 D-glucose  (cytoplasm)
   Genes: NTH1 [YDR001C]

7. exo-1,3-beta-glucan glucohydrase
   (1->3)-beta-D-glucan + H2O → D-glucose  (cytoplasm)
   Genes: EXG2 [YDR261C] or BGL2 [YGR282C] or EXG1 [YLR300W] or DSE4 [YNR067C] or SPR1 [YOR190W]

8. glucan 1,4-alpha-glucosidase, vacuole
   glycogen + H2O → D-glucose  (cytoplasm)
   Genes: SGA1 [YIL099W]

9. glycogen (starch) synthase
   UDP-D-glucose → glycogen + H+ + UDP  (cytoplasm)
   Genes: (GSY1 [YFR015C] and GLG2 [YJL137C]) or (GSY1 [YFR015C] and GLG1 [YKR058W]) or (GLG2 [YJL137C] and GSY2 [YLR258W]) or (GLG1 [YKR058W] and GSY2 [YLR258W])
   Note: MetaNetX ID curated (PR #220) | model.S(610,399) curated (PR #222)

10. alpha-glucosidase
   H2O + 6-O-alpha-D-glucopyranosyl-D-fructofuranose → D-fructose + D-glucose  (cytoplasm)

Genes: RHO1, FKS1, GSC2, FKS3, SKN1, KRE6, ATH1, NTH2, NTH1, TPS1, TPS2, TSL1, TPS3, EXG2, BGL2, EXG1, DSE4, SPR1, SGA1, GSY1, GLG2, GLG1, GSY2